phenylpropanoid biosynthesis in an organism or community that the file does not name
Subsystem of C_acetobutylicum (DriesClose/Validation-PaRMMoSaHN), a genome-scale metabolic model of an organism or community that the file does not name. It holds 14 reactions and 4 genes.

reaction | equation | compartment | EC | gene rule | PMID
rxn01181_c0: 4-Hydroxycinnamyl aldehyde:NADP+ oxidoreductase (CoA-hydroxycinnamoylating) | H+ + NADPH + 4-Coumaroyl-CoA <=> NADP + CoA + p-Coumaraldehyde | cytosol | 1.2.1.44 | BCPNCO_17880 | -
rxn02814_c0: 4-Coumaryl alcohol:NADP+ oxidoreductase | H+ + NADPH + p-Coumaraldehyde <=> NADP + p-Coumaryl alcohol | cytosol | 1.1.1.195 | BCPNCO_19285 or BCPNCO_19415 | -
rxn01425_c0: Caffeic aldehyde:NADP+ oxidoreductase (CoA-caffeoylating) | NADP + CoA + Caffeyl aldehyde <=> H+ + NADPH + Caffeoyl-CoA | cytosol | 1.2.1.44 | BCPNCO_17880 | -
rxn01426_c0: S-Adenosyl-L-methionine:caffeoyl-CoA 3-O-methyltransferase | S-Adenosyl-L-methionine + Caffeoyl-CoA <=> H+ + S-Adenosyl-homocysteine + Feruloyl-CoA | cytosol | 2.1.1.104 | BCPNCO_08715 | -
rxn04432_c0: S-adenosyl-L-methionine:caffeoyl-CoA 3-O-methyltransferase | S-Adenosyl-L-methionine + 5-Hydroxyferuloyl-CoA <=> 2 H+ + S-Adenosyl-homocysteine + Sinapoyl-CoA | cytosol | 2.1.1.104 | BCPNCO_08715 | -
rxn01589_c0: sinapoyl aldehyde:NADP+ oxidoreductase (CoA-sinapoylating) | H+ + NADPH + Sinapoyl-CoA <=> NADP + CoA + Sinapaldehyde | cytosol | 1.2.1.44 | BCPNCO_17880 | -
rxn02758_c0: Sinapyl alcohol:NADP+ oxidoreductase | H+ + NADPH + Sinapaldehyde <=> NADP + Sinapyl alcohol | cytosol | 1.1.1.195 | BCPNCO_19285 or BCPNCO_19415 | -
rxn01570_c0: Coniferyl aldehyde:NADP+ oxidoreductase (CoA-feruloylating) | NADP + CoA + Ferulaldehyde <=> H+ + NADPH + Feruloyl-CoA | cytosol | 1.2.1.44 | BCPNCO_17880 | -
rxn01815_c0: cinnamaldehyde:NADP+ oxidoreductase (CoA-cinnamoylating) | NADP + CoA + Cinnamaldehyde <=> H+ + NADPH + Cinnamoyl-CoA | cytosol | 1.2.1.44 | BCPNCO_17880 | -
rxn01887_c0: coniferyl alcohol:NADP+ oxidoreductase | NADP + Coniferol <=> H+ + NADPH + Ferulaldehyde | cytosol | 1.1.1.195 | BCPNCO_19285 or BCPNCO_19415 | -
rxn02189_c0: cinnamyl-alcohol:NADP+ oxidoreductase | H+ + NADPH + Cinnamaldehyde <=> NADP + Styrylcarbinol | cytosol | 1.1.1.195 | BCPNCO_19285 or BCPNCO_19415 | -
rxn04423_c0: cinnamaldehyde:NADP+ oxidoreductase (CoA-cinnamoylating) | NADPH + 5-Hydroxyferuloyl-CoA <=> NADP + CoA + 5-Hydroxyconiferaldehyde | cytosol | 1.2.1.44 | BCPNCO_17880 | -
rxn04424_c0: cinnamyl-alcohol:NADP+ oxidoreductase | H+ + NADPH + 5-Hydroxyconiferaldehyde <=> NADP + 5-Hydroxyconiferyl alcohol | cytosol | 1.1.1.195 | BCPNCO_19285 or BCPNCO_19415 | -
rxn04425_c0: cinnamyl-alcohol:NADP+ oxidoreductase | H+ + NADPH + Caffeyl aldehyde <=> NADP + Caffeyl alcohol | cytosol | 1.1.1.195 | BCPNCO_19285 or BCPNCO_19415 | -

Genes: BCPNCO_17880, BCPNCO_08715, BCPNCO_19285, BCPNCO_19415